S70_minglc_871_04-11-2021 (andreas-wagner-uzh/community-assembly-2022): Transport (part 3 of 3)
Organism: an organism or community that the file does not name
775 reactions.
The model file names no subsystems; reactions are grouped by the subsystem or pathway that their identifiers have in BiGG, VMH, KEGG or MetaCyc, so a group may be only a fragment of its pathway.

reaction | equation | compartment | EC | gene rule | PMID
ijo1366_T_ECOLI_2057_UDPGtex | udpg [extracellular space] ⇌ udpg [periplasm] | several | - | - | -
ijo1366_T_ECOLI_1832_GTHRDtex | gthrd [extracellular space] ⇌ gthrd [periplasm] | several | - | - | -
ijo1366_T_ECOLI_1571_GTHRDabcpp | H2O [cytosol] + ATP [cytosol] + gthrd [periplasm] → ADP [cytosol] + Phosphate [cytosol] + GSH [cytosol] + H+ [cytosol] | several | - | - | -
ijo1366_T_ECOLI_1570_GTHRDabc2pp | H2O [cytosol] + ATP [cytosol] + GSH [cytosol] → ADP [cytosol] + Phosphate [cytosol] + gthrd [periplasm] + H+ [cytosol] | several | - | - | -
ijo1366_T_ECOLI_1941_MALTTRtexi | malttr [extracellular space] → malttr [periplasm] | several | - | - | -
ijo1366_T_ECOLI_1585_MALTTRabcpp | H2O [cytosol] + ATP [cytosol] + malttr [periplasm] → ADP [cytosol] + Phosphate [cytosol] + H+ [cytosol] + malttr [cytosol] | several | - | - | -
T_ECOLI_282_DM_AACALD | aacald [cytosol] → aacald [extracellular space] | several | - | - | -
ijo1366_T_ECOLI_1490_ALLtex | all-D [extracellular space] ⇌ all-D [periplasm] | several | - | - | -
ijo1366_T_ECOLI_1491_ALLabcpp | H2O [cytosol] + ATP [cytosol] + all-D [periplasm] → ADP [cytosol] + Phosphate [cytosol] + H+ [cytosol] + all-D [cytosol] | several | - | - | -
T_ECOLI_1783_GALCTNLtex | galctn-L [extracellular space] ⇌ galctn-L [periplasm] | several | - | - | -
T_ECOLI_1784_GALCTNLt2pp | H+ [periplasm] + galctn-L [periplasm] → H+ [cytosol] + galctn-L [cytosol] | several | - | - | -
ijo1366_T_ECOLI_1465_ACSERtpp | O-Acetyl-L-serine [cytosol] → acser [periplasm] | several | - | - | -
ijo1366_T_ECOLI_2045_TREtex | tre [extracellular space] ⇌ tre [periplasm] | several | - | - | -
ijo1366_T_ECOLI_2003_TREptspp | Phosphoenolpyruvate [cytosol] + tre [periplasm] → Pyruvate [cytosol] + tre6p [cytosol] | several | - | - | -
ijo1366_T_ECOLI_1816_GLYBtex | glyb [extracellular space] ⇌ glyb [periplasm] | several | - | - | -
ijo1366_T_ECOLI_1568_GLYBabcpp | H2O [cytosol] + ATP [cytosol] + glyb [periplasm] → ADP [cytosol] + Phosphate [cytosol] + H+ [cytosol] + glyb [cytosol] | several | - | - | -
ijo1366_T_ECOLI_1817_GLYBt2pp | H+ [periplasm] + glyb [periplasm] → H+ [cytosol] + glyb [cytosol] | several | - | - | -
ijo1366_ECOLI_1579_LIPACabcpp_nottransport | H2O [cytosol] + ATP [cytosol] + Cold adapted KDO(2)-lipid (A) [cytosol] → ADP [cytosol] + Phosphate [cytosol] + H+ [cytosol] + lipa_cold [periplasm] | several | - | - | -
ECOLI_1931_CLIPAtex_nottransport | lipa_cold [periplasm] → lipa_cold [extracellular space] | several | - | - | -
ijo1366_CLIPAabctex: Cold lipid A transport via ABC system (periplasm to extracellular) | H2O [cytosol] + ATP [cytosol] + lipa_cold [periplasm] → ADP [cytosol] + Phosphate [cytosol] + H+ [cytosol] + lipa_cold [extracellular space] | several | - | - | -
ijo1366_T_ECOLI_1741_FE3HOXtonex | H+ [periplasm] + fe3hox [extracellular space] → H+ [cytosol] + fe3hox [periplasm] | several | - | - | -
ijo1366_T_ECOLI_1555_FE3HOXabcpp | H2O [cytosol] + ATP [cytosol] + fe3hox [periplasm] → ADP [cytosol] + Phosphate [cytosol] + H+ [cytosol] + fe3hox [cytosol] | several | - | - | -
ijo1366_T_ECOLI_1869_PIt2rpp | Phosphate [periplasm] + H+ [periplasm] ⇌ Phosphate [cytosol] + H+ [cytosol] | several | - | - | -
ijo1366_T_ECOLI_2006_PItex | pi [extracellular space] ⇌ Phosphate [periplasm] | several | - | - | -
ijo1366_T_ECOLI_1939_MALTHXtexi | malthx [extracellular space] → malthx [periplasm] | several | - | - | -
ijo1366_T_ECOLI_1583_MALTHXabcpp | H2O [cytosol] + ATP [cytosol] + malthx [periplasm] → ADP [cytosol] + Phosphate [cytosol] + H+ [cytosol] + Maltohexaose [cytosol] | several | - | - | -
ijo1366_T_ECOLI_1688_CYTDtex | cytd [extracellular space] ⇌ cytd [periplasm] | several | - | - | -
ijo1366_T_ECOLI_1690_CYTDt2rpp | H+ [periplasm] + cytd [periplasm] ⇌ H+ [cytosol] + cytd [cytosol] | several | - | - | -
ijo1366_T_ECOLI_1689_CYTDt2pp | H+ [periplasm] + cytd [periplasm] → H+ [cytosol] + cytd [cytosol] | several | - | - | -
ijo1366_T_ECOLI_1495_ANHGMtex | anhgm [extracellular space] ⇌ anhgm [periplasm] | several | - | - | -
ijo1366_ECOLI_1496_AGMt2pp_nottransport | H+ [periplasm] + anhgm [periplasm] → H+ [cytosol] + N-Acetyl-D-glucosamine(anhydrous)N-Acetylmuramic acid [cytosol] | several | - | - | -
ijo1366_T_ECOLI_2037_TCYNTtex | tcynt [extracellular space] ⇌ tcynt [periplasm] | several | - | - | -
ijo1366_T_ECOLI_2047_TSULtex | tsul [extracellular space] ⇌ tsul [periplasm] | several | - | - | -
ijo1366_T_ECOLI_1637_TSULabcpp | H2O [cytosol] + ATP [cytosol] + tsul [periplasm] → ADP [cytosol] + Phosphate [cytosol] + H+ [cytosol] + tsul [cytosol] | several | - | - | -
ijo1366_T_ECOLI_1814_GLYALDtex | glyald [extracellular space] ⇌ glyald [periplasm] | several | - | - | -
ijo1366_T_ECOLI_1815_GLYALDtpp | glyald [periplasm] ⇌ glyald [cytosol] | several | - | - | -
ijo1366_T_ECOLI_2052_TYRtex | tyr-L [extracellular space] ⇌ tyr-L [periplasm] | several | - | - | -
ijo1366_T_ECOLI_1886_TYRt2rpp | H+ [periplasm] + tyr-L [periplasm] ⇌ H+ [cytosol] + L-Tyrosine [cytosol] | several | - | - | -
ijo1366_T_ECOLI_1834_GUAtex | gua [extracellular space] ⇌ gua [periplasm] | several | - | - | -
ijo1366_T_ECOLI_1836_GUAtpp | gua [periplasm] ⇌ gua [cytosol] | several | - | - | -
ijo1366_T_ECOLI_1835_GUAt2pp | H+ [periplasm] + gua [periplasm] → H+ [cytosol] + gua [cytosol] | several | - | - | -
ijo1366_T_ECOLI_1404_2AGPE120tipp | 2agpe120 [periplasm] → 2-Acyl-sn-glycero-3-phosphoethanolamine (n-C12:0) [cytosol] | several | - | - | -
ijo1366_T_ECOLI_1919_INStex | ins [extracellular space] ⇌ ins [periplasm] | several | - | - | -
ijo1366_T_ECOLI_1847_INSt2rpp | H+ [periplasm] + ins [periplasm] ⇌ H+ [cytosol] + ins [cytosol] | several | - | - | -
ijo1366_T_ECOLI_1846_INSt2pp | H+ [periplasm] + ins [periplasm] → H+ [cytosol] + ins [cytosol] | several | - | - | -
ijo1366_T_ECOLI_1482_DALAtex | ala-D [extracellular space] ⇌ ala-D [periplasm] | several | - | - | -
ijo1366_T_ECOLI_1483_DALAt2pp | H+ [periplasm] + ala-D [periplasm] → H+ [cytosol] + D-Alanine [cytosol] | several | - | - | -
ijo1366_T_ECOLI_1882_THYMt3pp | H+ [periplasm] + thym [cytosol] → H+ [cytosol] + thym [periplasm] | several | - | - | -
ijo1366_T_ECOLI_1492_ALLTNtex | alltn [extracellular space] ⇌ alltn [periplasm] | several | - | - | -
ijo1366_T_ECOLI_1493_ALLTNt2rpp | H+ [periplasm] + alltn [periplasm] ⇌ H+ [cytosol] + alltn [cytosol] | several | - | - | -
ijo1366_T_ECOLI_1616_PG180abcpp | H2O [cytosol] + ATP [cytosol] + Phosphatidylglycerol (dioctadecanoyl, n-C18:0) [cytosol] → ADP [cytosol] + Phosphate [cytosol] + H+ [cytosol] + pg180 [periplasm] | several | - | - | -
ijo1366_T_ECOLI_1771_G3PItex | g3pi [extracellular space] ⇌ g3pi [periplasm] | several | - | - | -
ijo1366_T_ECOLI_1562_G3PIabcpp | H2O [cytosol] + ATP [cytosol] + g3pi [periplasm] → ADP [cytosol] + Phosphate [cytosol] + H+ [cytosol] + g3pi [cytosol] | several | - | - | -
ijo1366_T_ECOLI_2038_THMtex | thm [extracellular space] ⇌ thm [periplasm] | several | - | - | -
ijo1366_T_ECOLI_1635_THMabcpp | H2O [cytosol] + ATP [cytosol] + thm [periplasm] → ADP [cytosol] + Phosphate [cytosol] + H+ [cytosol] + thm [cytosol] | several | - | - | -
ijo1366_T_ECOLI_1462_ACNAMtex | acnam [extracellular space] ⇌ acnam [periplasm] | several | - | - | -
ijo1366_T_ECOLI_1463_ACNAMt2pp | H+ [periplasm] + acnam [periplasm] → H+ [cytosol] + acnam [cytosol] | several | - | - | -
ijo1366_T_ECOLI_1980_NMNtex | nmn [extracellular space] ⇌ nmn [periplasm] | several | - | - | -
ijo1366_T_ECOLI_1899_NMNt7pp | H2O [cytosol] + nmn [periplasm] → H+ [cytosol] + ribose-5-phosphate [cytosol] + Nicotinamide [cytosol] | several | - | - | -
ijo1366_T_ECOLI_1981_NMNPtpp | nmn [periplasm] → Nicotinamide ribonucleotide [cytosol] | several | - | - | -
ijo1366_T_ECOLI_1611_PG120abcpp | H2O [cytosol] + ATP [cytosol] + Phosphatidylglycerol (didodecanoyl, n-C12:0) [cytosol] → ADP [cytosol] + Phosphate [cytosol] + H+ [cytosol] + pg120 [periplasm] | several | - | - | -
ijo1366_T_ECOLI_2059_UDPGLCURtex | udpglcur [extracellular space] ⇌ udpglcur [periplasm] | several | - | - | -
T_ECOLI_270_DM_5DRIB | 5'-deoxyribose [cytosol] → 5'-deoxyribose [extracellular space] | several | - | - | -
ijo1366_T_ECOLI_2072_XYLtex | xyl-D [extracellular space] ⇌ xyl-D [periplasm] | several | - | - | -
ijo1366_T_ECOLI_1640_XYLabcpp | H2O [cytosol] + ATP [cytosol] + xyl-D [periplasm] → ADP [cytosol] + Phosphate [cytosol] + H+ [cytosol] + xyl-D [cytosol] | several | - | - | -
ijo1366_T_ECOLI_1894_XYLt2pp | H+ [periplasm] + xyl-D [periplasm] → H+ [cytosol] + xyl-D [cytosol] | several | - | - | -
ijo1366_T_ECOLI_1411_2AGPG120tipp | 2agpg120 [periplasm] → 2-Acyl-sn-glycero-3-phosphoglycerol (n-C12:0) [cytosol] | several | - | - | -
ijo1366_T_ECOLI_2004_PHEtex | phe-L [extracellular space] ⇌ phe-L [periplasm] | several | - | - | -
ijo1366_T_ECOLI_1868_PHEt2rpp | phe-L [periplasm] + H+ [periplasm] ⇌ L-Phenylalanine [cytosol] + H+ [cytosol] | several | - | - | -
ijo1366_ECOLI_2055_UDCPPtppi_nottransport | udcpp [periplasm] → Undecaprenylphosphate [cytosol] | several | - | - | -
ijo1366_T_ECOLI_1825_GLYCLTtex | glyclt [extracellular space] ⇌ glyclt [periplasm] | several | - | - | -
ijo1366_T_ECOLI_1943_MANtex | man [extracellular space] ⇌ man [periplasm] | several | - | - | -
ijo1366_T_ECOLI_1944_MANptspp | Phosphoenolpyruvate [cytosol] + man [periplasm] → Pyruvate [cytosol] + man6p [cytosol] | several | - | - | -
ijo1366_T_ECOLI_1698_DDCAtexi | ddca [extracellular space] → ddca [periplasm] | several | - | - | -
ijo1366_ECOLI_1530_FACOAL120t2pp_nottransport | ATP [cytosol] + CoA [cytosol] + H+ [periplasm] + ddca [periplasm] → PPi [cytosol] + AMP [cytosol] + H+ [cytosol] + ddcacoa [cytosol] | several | - | - | -
ijo1366_T_ECOLI_1467_ADEtex | ade [extracellular space] ⇌ ade [periplasm] | several | - | - | -
ijo1366_T_ECOLI_1468_ADEt2rpp | H+ [periplasm] + ade [periplasm] ⇌ H+ [cytosol] + Adenine [cytosol] | several | - | - | -
ijo1366_T_ECOLI_1733_FE2tex | fe2 [extracellular space] ⇌ Fe2+ [periplasm] | several | - | - | -
ijo1366_T_ECOLI_1551_FE2abcpp | H2O [cytosol] + ATP [cytosol] + Fe2+ [periplasm] → ADP [cytosol] + Phosphate [cytosol] + Fe2+ [cytosol] + H+ [cytosol] | several | - | - | -
ijo1366_T_ECOLI_1732_FE2t3pp | Fe2+ [cytosol] + H+ [periplasm] → Fe2+ [periplasm] + H+ [cytosol] | several | - | - | -
ijo1366_T_ECOLI_1735_FE2t2pp | Fe2+ [periplasm] + H+ [periplasm] → Fe2+ [cytosol] + H+ [cytosol] | several | - | - | -
ijo1366_T_ECOLI_1734_FE2tpp | Fe2+ [periplasm] → Fe2+ [cytosol] | several | - | - | -
ijo1366_T_ECOLI_1829_GSNtex | gsn [extracellular space] ⇌ gsn [periplasm] | several | - | - | -
ijo1366_T_ECOLI_1830_GSNt2pp | H+ [periplasm] + gsn [periplasm] → H+ [cytosol] + gsn [cytosol] | several | - | - | -
ijo1366_T_ECOLI_2068_XANtex | xan [extracellular space] ⇌ xan [periplasm] | several | - | - | -
ijo1366_T_ECOLI_1892_XANt2pp | H+ [periplasm] + xan [periplasm] → H+ [cytosol] + xan [cytosol] | several | - | - | -
ijo1366_T_ECOLI_2069_XANtpp | xan [periplasm] ⇌ xan [cytosol] | several | - | - | -
ijo1366_T_ECOLI_2054_UACGAMtex | uacgam [extracellular space] ⇌ uacgam [periplasm] | several | - | - | -
ijo1366_T_ECOLI_1699_DGMPtex | dgmp [extracellular space] ⇌ dGMP [periplasm] | several | - | - | -
ijo1366_T_ECOLI_1767_G1Ptex | g1p [extracellular space] ⇌ g1p [periplasm] | several | - | - | -
ijo1366_T_ECOLI_1623_PGP180abcpp | H2O [cytosol] + ATP [cytosol] + Phosphatidylglycerophosphate (dioctadecanoyl, n-C18:0) [cytosol] → ADP [cytosol] + Phosphate [cytosol] + H+ [cytosol] + pgp180 [periplasm] | several | - | - | -
ijo1366_T_ECOLI_1643_BUTtex | but [extracellular space] ⇌ but [periplasm] | several | - | - | -
ijo1366_T_ECOLI_1644_BUTt2rpp | H+ [periplasm] + but [periplasm] ⇌ H+ [cytosol] + but [cytosol] | several | - | - | -
ijo1366_T_ECOLI_1600_PA160abcpp | H2O [cytosol] + ATP [cytosol] + 1,2-dihexadecanoyl-sn-glycerol 3-phosphate [cytosol] → ADP [cytosol] + Phosphate [cytosol] + H+ [cytosol] + pa160 [periplasm] | several | - | - | -
ijo1366_T_ECOLI_1945_MAN6Ptex | man6p [extracellular space] ⇌ man6p [periplasm] | several | - | - | -
ijo1366_T_ECOLI_1946_MAN6Pt6_2pp | 2 Phosphate [cytosol] + man6p [periplasm] → 2 Phosphate [periplasm] + man6p [cytosol] | several | - | - | -
ijo1366_T_ECOLI_2013_PROtex | pro-L [extracellular space] ⇌ pro-L [periplasm] | several | - | - | -
ijo1366_T_ECOLI_1627_PROabcpp | H2O [cytosol] + ATP [cytosol] + pro-L [periplasm] → ADP [cytosol] + Phosphate [cytosol] + H+ [cytosol] + L-Proline [cytosol] | several | - | - | -
ijo1366_T_ECOLI_2008_PPAtex | ppa [extracellular space] ⇌ ppa [periplasm] | several | - | - | -
ijo1366_T_ECOLI_2036_TAURtex | taur [extracellular space] ⇌ taur [periplasm] | several | - | - | -
ijo1366_T_ECOLI_1634_TAURabcpp | H2O [cytosol] + ATP [cytosol] + taur [periplasm] → ADP [cytosol] + Phosphate [cytosol] + H+ [cytosol] + taur [cytosol] | several | - | - | -
ijo1366_T_ECOLI_1930_LEUtex | leu-L [extracellular space] ⇌ leu-L [periplasm] | several | - | - | -
ijo1366_T_ECOLI_1578_LEUabcpp | H2O [cytosol] + ATP [cytosol] + leu-L [periplasm] → ADP [cytosol] + Phosphate [cytosol] + H+ [cytosol] + L-Leucine [cytosol] | several | - | - | -
ijo1366_T_ECOLI_1854_LEUt2rpp | H+ [periplasm] + leu-L [periplasm] ⇌ H+ [cytosol] + L-Leucine [cytosol] | several | - | - | -
ijo1366_T_ECOLI_1982_NOtex | no [extracellular space] ⇌ no [periplasm] | several | - | - | -
ijo1366_T_ECOLI_1983_NOtpp | no [periplasm] ⇌ no [cytosol] | several | - | - | -
ijo1366_T_ECOLI_1409_2AGPE180tipp | 2agpe180 [periplasm] → 2-Acyl-sn-glycero-3-phosphoethanolamine (n-C18:0) [cytosol] | several | - | - | -
ijo1366_T_ECOLI_1669_CPGNtonex | H+ [periplasm] + cpgn [extracellular space] → H+ [cytosol] + cpgn [periplasm] | several | - | - | -
ijo1366_T_ECOLI_1541_CPGNabcpp | H2O [cytosol] + ATP [cytosol] + cpgn [periplasm] → ADP [cytosol] + Phosphate [cytosol] + H+ [cytosol] + cpgn [cytosol] | several | - | - | -
ijo1366_T_ECOLI_1715_DTMPtex | dtmp [extracellular space] ⇌ dtmp [periplasm] | several | - | - | -
ECOLI_1720_ENLIPAtex_nottransport | enlipa [periplasm] → enlipa [extracellular space] | several | - | - | -
ijo1366_T_ECOLI_1484_ALAtex | ala-L [extracellular space] ⇌ L-Alanine [periplasm] | several | - | - | -
ijo1366_T_ECOLI_1486_ALAt2pp | L-Alanine [periplasm] + H+ [periplasm] → L-Alanine [cytosol] + H+ [cytosol] | several | - | - | -
ijo1366_T_ECOLI_1485_ALAabcpp | H2O [cytosol] + ATP [cytosol] + L-Alanine [periplasm] → ADP [cytosol] + Phosphate [cytosol] + L-Alanine [cytosol] + H+ [cytosol] | several | - | - | -
ijo1366_T_ECOLI_1958_MNtex | mn2 [extracellular space] ⇌ mn2 [periplasm] | several | - | - | -
ijo1366_T_ECOLI_1959_MN2tpp | mn2 [periplasm] → Manganese [cytosol] | several | - | - | -
ijo1366_T_ECOLI_1861_MN2t3pp | Manganese [cytosol] + H+ [periplasm] → mn2 [periplasm] + H+ [cytosol] | several | - | - | -
ijo1366_T_ECOLI_1862_MNt2pp | mn2 [periplasm] + H+ [periplasm] → Manganese [cytosol] + H+ [cytosol] | several | - | - | -
ijo1366_T_ECOLI_1748_FEOXAMtonex | H+ [periplasm] + feoxam [extracellular space] → H+ [cytosol] + feoxam [periplasm] | several | - | - | -
ijo1366_T_ECOLI_1558_FEOXAMabcpp | H2O [cytosol] + ATP [cytosol] + feoxam [periplasm] → ADP [cytosol] + Phosphate [cytosol] + H+ [cytosol] + Generic ferrioxamine-Fe-III [cytosol] | several | - | - | -
ijo1366_T_ECOLI_1808_GLUtex | glu-L [extracellular space] ⇌ glu-L [periplasm] | several | - | - | -
ijo1366_T_ECOLI_1567_GLUabcpp | H2O [cytosol] + ATP [cytosol] + glu-L [periplasm] → ADP [cytosol] + Phosphate [cytosol] + L-Glutamate [cytosol] + H+ [cytosol] | several | - | - | -
ijo1366_T_ECOLI_1408_2AGPE161tipp | 2agpe161 [periplasm] → 2-Acyl-sn-glycero-3-phosphoethanolamine (n-C16:1) [cytosol] | several | - | - | -
ijo1366_T_ECOLI_1848_Kt3pp | H+ [periplasm] + K+ [cytosol] → H+ [cytosol] + k [periplasm] | several | - | - | -
ijo1366_T_ECOLI_1614_PG160abcpp | H2O [cytosol] + ATP [cytosol] + Phosphatidylglycerol (dihexadecanoyl, n-C16:0) [cytosol] → ADP [cytosol] + Phosphate [cytosol] + H+ [cytosol] + pg160 [periplasm] | several | - | - | -
ijo1366_T_ECOLI_1999_PACALDtex | pacald [extracellular space] ⇌ pacald [periplasm] | several | - | - | -
ijo1366_T_ECOLI_1867_PACALDt2rpp | H+ [periplasm] + pacald [periplasm] ⇌ H+ [cytosol] + pacald [cytosol] | several | - | - | -
ijo1366_T_ECOLI_1478_AKGtex | akg [extracellular space] ⇌ akg [periplasm] | several | - | - | -
ijo1366_T_ECOLI_1479_AKGt2rpp | akg [periplasm] + H+ [periplasm] ⇌ 2-Oxoglutarate [cytosol] + H+ [cytosol] | several | - | - | -
ijo1366_T_ECOLI_1605_PE140abcpp | H2O [cytosol] + ATP [cytosol] + Phosphatidylethanolamine (ditetradecanoyl, n-C14:0) [cytosol] → ADP [cytosol] + Phosphate [cytosol] + H+ [cytosol] + pe140 [periplasm] | several | - | - | -
ijo1366_T_ECOLI_1446_ACtex | ac [extracellular space] ⇌ ac [periplasm] | several | - | - | -
ijo1366_T_ECOLI_2021_RMNtex | rmn [extracellular space] ⇌ rmn [periplasm] | several | - | - | -
ijo1366_T_ECOLI_1875_RMNtpp | H+ [periplasm] + rmn [periplasm] → H+ [cytosol] + rmn [cytosol] | several | - | - | -
ijo1366_T_ECOLI_1736_FE3tex | fe3 [extracellular space] ⇌ fe3 [periplasm] | several | - | - | -
ijo1366_T_ECOLI_1552_FE3abcpp | H2O [cytosol] + ATP [cytosol] + fe3 [periplasm] → ADP [cytosol] + Phosphate [cytosol] + H+ [cytosol] + fe3 [cytosol] | several | - | - | -
ijo1366_T_ECOLI_1488_ALAALAtex | alaala [extracellular space] ⇌ alaala [periplasm] | several | - | - | -
ijo1366_T_ECOLI_1489_ALAALAabcpp | H2O [cytosol] + ATP [cytosol] + alaala [periplasm] → ADP [cytosol] + Phosphate [cytosol] + H+ [cytosol] + alaala [cytosol] | several | - | - | -
ijo1366_T_ECOLI_1960_MNLtex | mnl [extracellular space] ⇌ mnl [periplasm] | several | - | - | -
ijo1366_T_ECOLI_1961_MNLptspp | Phosphoenolpyruvate [cytosol] + mnl [periplasm] → Pyruvate [cytosol] + mnl1p [cytosol] | several | - | - | -
ijo1366_T_ECOLI_1661_CO2tex | co2 [extracellular space] ⇌ co2 [periplasm] | several | - | - | -
ijo1366_T_ECOLI_1399_23CUMPtex | 23cump [extracellular space] ⇌ 23cump [periplasm] | several | - | - | -
ijo1366_ECOLI_1498_AGM4Pt2pp_nottransport | H+ [periplasm] + anhgm4p [periplasm] → H+ [cytosol] + N-Acetyl-D-glucosamine(anhydrous)N-Acetylmuramyl-tetrapeptide [cytosol] | several | - | - | -
ijo1366_T_ECOLI_1694_DCAtex | dca [extracellular space] ⇌ dca [periplasm] | several | - | - | -
ijo1366_ECOLI_1529_FACOAL100t2pp_nottransport | ATP [cytosol] + CoA [cytosol] + H+ [periplasm] + dca [periplasm] → PPi [cytosol] + AMP [cytosol] + H+ [cytosol] + Decanoyl-CoA [cytosol] | several | - | - | -
ijo1366_T_ECOLI_1454_ACGAL1Ptex | acgal1p [extracellular space] ⇌ acgal1p [periplasm] | several | - | - | -
ijo1366_T_ECOLI_1768_G3PCtex | g3pc [extracellular space] ⇌ g3pc [periplasm] | several | - | - | -
ijo1366_T_ECOLI_1559_G3PCabcpp | H2O [cytosol] + ATP [cytosol] + g3pc [periplasm] → ADP [cytosol] + Phosphate [cytosol] + H+ [cytosol] + g3pc [cytosol] | several | - | - | -
ijo1366_T_ECOLI_1500_ARBtex | arab-L [extracellular space] ⇌ arab-L [periplasm] | several | - | - | -
ijo1366_T_ECOLI_1502_ARBt2rpp | H+ [periplasm] + arab-L [periplasm] ⇌ H+ [cytosol] + arab-L [cytosol] | several | - | - | -
ijo1366_T_ECOLI_1499_ARBt3ipp | H+ [periplasm] + arab-L [cytosol] → H+ [cytosol] + arab-L [periplasm] | several | - | - | -
ijo1366_T_ECOLI_1501_ARBabcpp | H2O [cytosol] + ATP [cytosol] + arab-L [periplasm] → ADP [cytosol] + Phosphate [cytosol] + H+ [cytosol] + arab-L [cytosol] | several | - | - | -
T_ECOLI_1503_ARBTNtonex | H+ [periplasm] + arbtn [extracellular space] → H+ [cytosol] + arbtn [periplasm] | several | - | - | -
T_ECOLI_1504_ARBTNabcpp | H2O [cytosol] + ATP [cytosol] + arbtn [periplasm] → ADP [cytosol] + Phosphate [cytosol] + H+ [cytosol] + arbtn [cytosol] | several | - | - | -
ijo1366_T_ECOLI_1449_ACACtex | acac [extracellular space] ⇌ acac [periplasm] | several | - | - | -
ijo1366_T_ECOLI_1450_ACACt2pp | H+ [periplasm] + acac [periplasm] ⇌ H+ [cytosol] + acac [cytosol] | several | - | - | -
ijo1366_T_ECOLI_1601_PA161abcpp | H2O [cytosol] + ATP [cytosol] + 1,2-dihexadec-9-enoyl-sn-glycerol 3-phosphate [cytosol] → ADP [cytosol] + Phosphate [cytosol] + H+ [cytosol] + pa161 [periplasm] | several | - | - | -
ijo1366_T_ECOLI_1518_ASPtex | asp-L [extracellular space] ⇌ asp-L [periplasm] | several | - | - | -
ijo1366_T_ECOLI_1520_ASPt2_3pp | asp-L [periplasm] + 3 H+ [periplasm] → L-Aspartate [cytosol] + 3 H+ [cytosol] | several | - | - | -
ijo1366_ASPt2pp_copy2 | asp-L [periplasm] + H+ [periplasm] ⇌ L-Aspartate [cytosol] + H+ [cytosol] | several | - | - | -
ijo1366_T_ECOLI_1522_ASPt2pp | asp-L [periplasm] + H+ [periplasm] → L-Aspartate [cytosol] + H+ [cytosol] | several | - | - | -
ijo1366_T_ECOLI_1519_ASPt2_2pp | asp-L [periplasm] + 2 H+ [periplasm] → L-Aspartate [cytosol] + 2 H+ [cytosol] | several | - | - | -
ijo1366_T_ECOLI_1521_ASPabcpp | H2O [cytosol] + ATP [cytosol] + asp-L [periplasm] → ADP [cytosol] + Phosphate [cytosol] + L-Aspartate [cytosol] + H+ [cytosol] | several | - | - | -
T_ECOLI_1953_METSOX1tex | metsox-S-L [extracellular space] ⇌ metsox-S-L [periplasm] | several | - | - | -
T_ECOLI_1590_METSOX1abcpp | H2O [cytosol] + ATP [cytosol] + metsox-S-L [periplasm] → ADP [cytosol] + Phosphate [cytosol] + H+ [cytosol] + metsox-S-L [cytosol] | several | - | - | -
ijo1366_T_ECOLI_1620_PGP141abcpp | H2O [cytosol] + ATP [cytosol] + Phosphatidylglycerophosphate (ditetradec-7-enoyl, n-C14:1) [cytosol] → ADP [cytosol] + Phosphate [cytosol] + H+ [cytosol] + pgp141 [periplasm] | several | - | - | -
ijo1366_T_ECOLI_1923_D_LACtex | D-Lactate [extracellular space] ⇌ lac-D [periplasm] | several | - | - | -
ijo1366_T_ECOLI_1850_D_LACt2pp | H+ [periplasm] + lac-D [periplasm] ⇌ H+ [cytosol] + lac-D [cytosol] | several | - | - | -
ijo1366_T_ECOLI_1431_34dhpactex | 34dhpac [extracellular space] ⇌ 34dhpac [periplasm] | several | - | - | -
ijo1366_T_ECOLI_1679_CUtex | cu [extracellular space] ⇌ cu [periplasm] | several | - | - | -
ijo1366_T_ECOLI_1386_12DGR180tipp | 12dgr180 [periplasm] → 1,2-Diacyl-sn-glycerol (dioctadecanoyl, n-C18:0) [cytosol] | several | - | - | -
ijo1366_T_ECOLI_1405_2AGPE140tipp | 2agpe140 [periplasm] → 2-Acyl-sn-glycero-3-phosphoethanolamine (n-C14:0) [cytosol] | several | - | - | -
ijo1366_T_ECOLI_1645_BUTSO3tex | butso3 [extracellular space] ⇌ butso3 [periplasm] | several | - | - | -
ijo1366_T_ECOLI_1523_BUTSO3abcpp | H2O [cytosol] + ATP [cytosol] + butso3 [periplasm] → ADP [cytosol] + Phosphate [cytosol] + H+ [cytosol] + Butanesulfonate [cytosol] | several | - | - | -
ijo1366_T_ECOLI_1716_DUMPtex | dump [extracellular space] ⇌ dump [periplasm] | several | - | - | -
ijo1366_T_ECOLI_1993_OCDCAtexi | ocdca [extracellular space] → ocdca [periplasm] | several | - | - | -
ijo1366_ECOLI_1534_FACOAL180t2pp_nottransport | ATP [cytosol] + CoA [cytosol] + H+ [periplasm] + ocdca [periplasm] → PPi [cytosol] + AMP [cytosol] + H+ [cytosol] + stcoa [cytosol] | several | - | - | -
ijo1366_T_ECOLI_2042_THMDtex | thymd [extracellular space] ⇌ thymd [periplasm] | several | - | - | -
ijo1366_T_ECOLI_1883_THMDt2pp | H+ [periplasm] + thymd [periplasm] → H+ [cytosol] + thymd [cytosol] | several | - | - | -
ijo1366_T_ECOLI_1884_THMDt2rpp | H+ [periplasm] + thymd [periplasm] ⇌ H+ [cytosol] + thymd [cytosol] | several | - | - | -
ijo1366_3HPPtex: 3-hydroxypropionate transport via diffusion (extracellular to periplasm) | 3-Hydroxypropanoate; C01013 [extracellular space] ⇌ 3-Hydroxypropanoate; C01013 [periplasm] | several | - | - | -
ijo1366_3HPPtpp: 3-hydroxypropionate transport via proton symport (periplasm) | H+ [cytosol] + 3hpp [cytosol] → 3-Hydroxypropanoate; C01013 [periplasm] + H+ [periplasm] | several | - | - | -
ijo1366_5MTRtex: 5-Methylthio-D-ribose transport via proton diffusion (extracellular to periplasm) | 5-Methylthio-D-ribose; C03089 [extracellular space] ⇌ 5-Methylthio-D-ribose; C03089 [periplasm] | several | - | - | -
ijo1366_5MTRtpp: 5-Methylthio-D-ribose transport via proton symport (periplasm) | H+ [cytosol] + 5mtr [cytosol] → 5-Methylthio-D-ribose; C03089 [periplasm] + H+ [periplasm] | several | - | - | -
ijo1366_ACOLIPAabctex: Arabinose modified core oligosaccharide lipid A transport via ABC system (periplasm to extracellular) | H2O [cytosol] + ATP [cytosol] + acolipa [periplasm] → ADP [cytosol] + Phosphate [cytosol] + H+ [cytosol] + acolipa [extracellular space] | several | - | - | -
ijo1366_ARBTNtonex: Aerobactin transport via ton system (extracellular) | H+ [periplasm] + Aerobactin [extracellular space] → H+ [cytosol] + Aerobactin [periplasm] | several | - | - | -
ijo1366_ARBTNabcpp: Aerobactin transport via ABC system (periplasm) | H2O [cytosol] + ATP [cytosol] + Aerobactin [periplasm] → ADP [cytosol] + Phosphate [cytosol] + H+ [cytosol] + Aerobactin [cytosol] | several | - | - | -
ijo1366_ARBTtex: Arbutin transport via diffusion (extracellular to periplasm) | Arbutin; C06186 [extracellular space] → Arbutin; C06186 [periplasm] | several | - | - | -
ijo1366_ARBTptspp: Arbutin transport via PEP:Pyr PTS (periplasm) | Phosphoenolpyruvate [cytosol] + Arbutin; C06186 [periplasm] → Pyruvate [cytosol] + arbt6p [cytosol] | several | - | - | -
ijo1366_BTNtex: Biotin transport via diffusion (extracellular to periplasm) | Biotin; C00120 [extracellular space] ⇌ Biotin; C00120 [periplasm] | several | - | - | -
ijo1366_BTNt2ipp: Biotin transport via proton symport (periplasm) | H+ [periplasm] + Biotin; C00120 [periplasm] → H+ [cytosol] + btn [cytosol] | several | - | - | -
ijo1366_CHTBStex: Chitobiose transport via diffusion (extracellular to periplasm) | N,N'-diacetylchitobiose; C01674 [extracellular space] ⇌ N,N'-diacetylchitobiose; C01674 [periplasm] | several | - | - | -
ijo1366_CHTBSptspp: Chitobiose transport via PEP:Pyr PTS (periplasm) | Phosphoenolpyruvate [cytosol] + N,N'-diacetylchitobiose; C01674 [periplasm] → Pyruvate [cytosol] + Diacetylchitobiose-6-phosphate [cytosol] | several | - | - | -
ijo1366_CLtex: Chloride (Cl-1) transport via diffusion (extracellular to periplasm) | Chloride; C00698 [extracellular space] ⇌ Chloride; C00698 [periplasm] | several | - | - | -
ijo1366_CLt3_2pp: Chloride transport out via proton antiport (2:1) (periplasm) | H+ [cytosol] + 2 Chloride; C00698 [periplasm] → H+ [periplasm] + 2 cl [cytosol] | several | - | - | -
ijo1366_COLIPAPabctex: Core oligosaccharide lipid A diphosphate transport via ABC system (periplasm to extracellular) | H2O [cytosol] + ATP [cytosol] + Core oligosaccharide lipid A diphosphate [periplasm] → ADP [cytosol] + Phosphate [cytosol] + H+ [cytosol] + Core oligosaccharide lipid A diphosphate [extracellular space] | several | - | - | -
ijo1366_ECA4COLIPAabctex: Enterobacterial common antigen (x4) core oligosaccharide lipid A transport via ABC system (periplasm to extracellular) | H2O [cytosol] + ATP [cytosol] + eca4colipa [periplasm] → ADP [cytosol] + Phosphate [cytosol] + H+ [cytosol] + eca4colipa [extracellular space] | several | - | - | -
ijo1366_ENLIPAabctex: Phosphoethanolamine lipid A transport via ABC system (periplasm to extracellular) | H2O [cytosol] + ATP [cytosol] + enlipa [periplasm] → ADP [cytosol] + Phosphate [cytosol] + H+ [cytosol] + enlipa [extracellular space] | several | - | - | -
ijo1366_FE3HOXUtex: Fe(III)hydroxamate unloaded secretion | H+ [periplasm] + fe3hox-un [cytosol] → H+ [cytosol] + fe3hox-un [periplasm] | several | - | - | -
ijo1366_FECRMUtpp: Ferrichrome (minus Fe) secretion (to periplasm) | H+ [periplasm] + fecrm-un [cytosol] → H+ [cytosol] + fecrm-un [periplasm] | several | - | - | -
ijo1366_FEOXAMUtpp: Ferroxamine (minus Fe3) secretion (to periplasm) | H+ [periplasm] + feoxam-un [cytosol] → H+ [cytosol] + feoxam-un [periplasm] | several | - | - | -
ijo1366_GALCTNLtex: L-galactonate transport via diffusion (extracellular to periplasm) | L-Galactonate; C15930 [extracellular space] ⇌ L-Galactonate; C15930 [periplasm] | several | - | - | -
ijo1366_GALCTNLt2pp: L-galactonate transport via proton symport (periplasm) | H+ [periplasm] + L-Galactonate; C15930 [periplasm] → H+ [cytosol] + galctn-L [cytosol] | several | - | - | -
ijo1366_LALADGLUtex: L-alanyl-D-glutamate transport via diffusion (extracellular to periplasm) | L-alanine-D-glutamate [extracellular space] ⇌ L-alanine-D-glutamate [periplasm] | several | - | - | -
ijo1366_LALADGLUtpp: L-alanyl-D-glutamate transport in via proton symport (periplasm) | H+ [periplasm] + L-alanine-D-glutamate [periplasm] → H+ [cytosol] + L-alanine-D-glutamate [cytosol] | several | - | - | -
ijo1366_LALALGLUtex: L-alanyl-L-glutamate transport via diffusion (extracellular to periplasm) | L-alanine-L-glutamate [extracellular space] ⇌ L-alanine-L-glutamate [periplasm] | several | - | - | -
ijo1366_LALALGLUtpp: L-alanyl-L-glutamate transport in via proton symport (periplasm) | H+ [periplasm] + L-alanine-L-glutamate [periplasm] → H+ [cytosol] + L-alanine-L-glutamate [cytosol] | several | - | - | -
ijo1366_LIPOtex: Lipoate transport via diffusion (extracellular to periplasm) | Lipoate; C00725 [extracellular space] ⇌ Lipoate; C00725 [periplasm] | several | - | - | -
ijo1366_LIPOt2pp: Lipoate transport via proton symport (periplasm) | H+ [periplasm] + Lipoate; C00725 [periplasm] → H+ [cytosol] + lipoate [cytosol] | several | - | - | -
ijo1366_MEOHtex: Methanol transport via diffusion (extracellular to periplasm) | Methanol; C00132 [extracellular space] ⇌ Methanol; C00132 [periplasm] | several | - | - | -
ijo1366_MEOHtrpp: Methanol reversible transport via diffusion (periplasm) | Methanol; C00132 [periplasm] ⇌ meoh [cytosol] | several | - | - | -
ijo1366_METSOX1tex: L-methionine S-oxide diffusion (extracellular) | metsox_S__L_e; L-Methionine Sulfoxide [extracellular space] ⇌ metsox_S__L_p; L-Methionine Sulfoxide [periplasm] | several | - | - | -
ijo1366_METSOX1abcpp: L-methionine S-oxide transport via ABC system (periplasm) | H2O [cytosol] + ATP [cytosol] + metsox_S__L_p; L-Methionine Sulfoxide [periplasm] → ADP [cytosol] + Phosphate [cytosol] + H+ [cytosol] + metsox-S-L [cytosol] | several | - | - | -
ijo1366_MPTG: Murein polymerizing transglycosylase | 2 uaagmda [cytosol] → 2 H+ [cytosol] + 2 udcpdp [cytosol] + murein5p5p [periplasm] | several | - | - | -
ijo1366_PYDAMtex: Pyridoxamine transport via diffusion (extracellular) | Pyridoxamine; C00534 [extracellular space] ⇌ Pyridoxamine; C00534 [periplasm] | several | - | - | -
ijo1366_PYDAMtpp: Pyridoxamine import | Pyridoxamine; C00534 [periplasm] → pydam [cytosol] | several | - | - | -
ijo1366_PYDXNtex: Pyridoxine transport via diffusion (extracellular) | Pyridoxine; C00314 [extracellular space] ⇌ Pyridoxine; C00314 [periplasm] | several | - | - | -
ijo1366_PYDXNtpp: Pyridoxine import | Pyridoxine; C00314 [periplasm] → pydxn [cytosol] | several | - | - | -
ijo1366_PYDXtex: Pyridoxal transport via diffusion (extracellular) | Pyridoxal; C00250 [extracellular space] ⇌ Pyridoxal; C00250 [periplasm] | several | - | - | -
ijo1366_PYDXtpp: Pyridoxal import | Pyridoxal; C00250 [periplasm] → pydx [cytosol] | several | - | - | -
ijo1366_QUIN2tex: Quinate transport via diffusion (extracellular to periplasm) | Quinate; C00296 [extracellular space] ⇌ Quinate; C00296 [periplasm] | several | - | - | -
ijo1366_QUIN2tpp: Quinate transport (periplasm) | Quinate; C00296 [periplasm] ⇌ quin [cytosol] | several | - | - | -
ijo1366_TARTRDtex: D-tartrate transport via diffusion (extracellular to periplasm) | D-tartrate; C02107 [extracellular space] ⇌ D-tartrate; C02107 [periplasm] | several | - | - | -
ijo1366_TARTt2_3pp: D-tartrate transport via proton symport (3 H) (periplasm) | 3 H+ [periplasm] + D-tartrate; C02107 [periplasm] → 3 H+ [cytosol] + tartr-D [cytosol] | several | - | - | -
ijo1366_T_ECOLI_1526_CD2abcpp | H2O [cytosol] + ATP [cytosol] + cd2 [cytosol] → ADP [cytosol] + Phosphate [cytosol] + H+ [cytosol] + cd2 [periplasm] | several | - | - | -
ijo1366_T_ECOLI_1653_CD2tpp | cd2 [periplasm] → cd2 [cytosol] | several | - | - | -
ijo1366_T_ECOLI_1651_CD2t3pp | H+ [periplasm] + cd2 [cytosol] → H+ [cytosol] + cd2 [periplasm] | several | - | - | -
ijo1366_T_ECOLI_1672_CRNt8pp | crn [periplasm] + crn-D [cytosol] → crn [cytosol] + crn-D [periplasm] | several | - | - | -
ijo1366_T_ECOLI_1542_CRNDabcpp | H2O [cytosol] + ATP [cytosol] + crn-D [periplasm] → ADP [cytosol] + Phosphate [cytosol] + H+ [cytosol] + crn-D [cytosol] | several | - | - | -
ijo1366_T_ECOLI_1670_CRNDt2rpp | H+ [periplasm] + crn-D [periplasm] ⇌ H+ [cytosol] + crn-D [cytosol] | several | - | - | -
ijo1366_CMtex: Chloramphenicol transport via diffusion (extracellular to periplasm) | Chloramphenicol; C00918 [extracellular space] ⇌ Chloramphenicol; C00918 [periplasm] | several | - | - | -
ijo1366_CMtpp: Chloramphenicol transport via TolC system | H+ [periplasm] + Chloramphenicol; C00918 [periplasm] → H+ [cytosol] + Chloramphenicol; C00918 [extracellular space] | several | - | - | -
ijo1366_DOXRBCNtex: Doxorubicin transport via diffusion (extracellular to periplasm) | Doxorubicin; C01661 [extracellular space] ⇌ Doxorubicin; C01661 [periplasm] | several | - | - | -
ijo1366_DOXRBCNtpp: Doxorubicin transport via TolC system | H+ [periplasm] + Doxorubicin; C01661 [periplasm] → H+ [cytosol] + Doxorubicin; C01661 [extracellular space] | several | - | - | -
ijo1366_FUSAtex: Fusidic acid transport via diffusion (extracellular to periplasm) | Fusidic acid; C06694 [extracellular space] ⇌ Fusidic acid; C06694 [periplasm] | several | - | - | -
ijo1366_FUSAtpp: Fusidic acid transport via TolC system | H+ [periplasm] + Fusidic acid; C06694 [periplasm] → H+ [cytosol] + Fusidic acid; C06694 [extracellular space] | several | - | - | -
ijo1366_MINCYCtex: Minocycline transport via diffusion (extracellular to periplasm) | Minocycline; C07225 [extracellular space] ⇌ Minocycline; C07225 [periplasm] | several | - | - | -
ijo1366_MINCYCtpp: Minocycline transport via TolC system | H+ [periplasm] + Minocycline; C07225 [periplasm] → H+ [cytosol] + Minocycline; C07225 [extracellular space] | several | - | - | -
ijo1366_NOVBCNtex: Novobiocin transport via diffusion (extracellular to periplasm) | Novobiocin; C05080 [extracellular space] ⇌ Novobiocin; C05080 [periplasm] | several | - | - | -
ijo1366_NOVBCNtpp: Novobiocin transport via TolC system | H+ [periplasm] + Novobiocin; C05080 [periplasm] → H+ [cytosol] + Novobiocin; C05080 [extracellular space] | several | - | - | -
ijo1366_RFAMPtex: Rifampin transport via diffusion (extracellular to periplasm) | Rifampin; C06688 [extracellular space] ⇌ Rifampin; C06688 [periplasm] | several | - | - | -
ijo1366_RFAMPtpp: Rifampin transport via TolC system | H+ [periplasm] + Rifampin; C06688 [periplasm] → H+ [cytosol] + Rifampin; C06688 [extracellular space] | several | - | - | -
ijo1366_TTRCYCtex: Tetracycline transport via diffusion (extracellular to periplasm) | Tetracycline; C06570 [extracellular space] ⇌ Tetracycline; C06570 [periplasm] | several | - | - | -
ijo1366_TTRCYCtpp: Tetracycline transport via TolC system | H+ [periplasm] + Tetracycline; C06570 [periplasm] → H+ [cytosol] + Tetracycline; C06570 [extracellular space] | several | - | - | -